AGORA2 Escherichia coli PA48: Vitamin B12 metabolism
Organism: Escherichia coli PA48
20 reactions and 13 genes.

1. adenosylcobinamide-phosphate synthase (ADCPS1), EC 6.3.1.10
   adenosyl-cobyric acid + 1-Aminopropan-2-ol + ATP → Adenosyl cobinamide + ADP + H+ + phosphate  (cytosol)
   Genes: 1005513.3.1272.peg

2. Adenosyl cobinamide kinase (ADOCBIK), EC 2.7.1.156
   Adenosyl cobinamide + ATP → Adenosyl cobinamide phosphate + ADP + H+  (cytosol)
   Genes: BC52_RS13170

3. Adenosyl cobinamide phosphate guanyltransferase (ACBIPGT), EC 2.7.1.156
   Adenosyl cobinamide phosphate + GTP + H+ → Adenosine-GDP-cobinamide + Diphosphate  (cytosol)
   Genes: 1005513.3.2332_35.peg

4. Adenosylcobalamin 5-phosphate synthase (ADOCBLS), EC 3.1.3.73
   Adenosine-GDP-cobinamide + N1-(alpha-D-ribosyl)-5,6-dimethylbenzimidazole → Adenosylcobalamin + GMP + H+  (cytosol)
   Genes: 1005513.3.2331_37.peg

5. cob(I)alamin adenosyltransferase (CBLAT), EC 2.5.1.17
   ATP + Cob(I)alamin + H+ ⇌ Adenosylcobalamin + triphosphate(5-)  (cytosol)

6. Cobinamide adenyltransferase (CBIAT), EC 2.5.1.17
   ATP + Cobinamide + H+ ⇌ Adenosyl cobinamide + triphosphate(5-)  (cytosol)
   Genes: BC52_RS10990 or BC52_RS16810

7. Adenosyl cobinamide kinase (GTP) (ADOCBIK2), EC 2.7.1.156
   Adenosyl cobinamide + GTP → Adenosyl cobinamide phosphate + GDP + H+  (cytosol)
   Genes: BC52_RS13170

8. adenosylcobinamide-phosphate synthase (ADCPS2), EC 6.3.1.10
   adenosyl-cobyric acid + D-1-Aminopropan-2-ol O-phosphate + ATP → Adenosyl cobinamide phosphate + ADP + H+ + phosphate  (cytosol)
   Genes: 1005513.3.1272.peg

9. precorrin-4 C11-methyltransferase (CPC4MT), EC 2.1.1.133
   S-Adenosyl-L-methionine + cobalt-precorrin 4 → S-Adenosyl-L-homocysteine + cobalt-precorrin 5 + H+  (cytosol)

10. S adenosyl L methionine precorrin 1 C methyltransferase (P1CM)
   S-Adenosyl-L-methionine + Precorrin 1 ⇌ S-Adenosyl-L-homocysteine + dihydrosirohydrochlorin  (cytosol)
   Genes: BC52_RS06525

11. S adenosyl L methionine uroporphyrinogen III C methyltransferase (UPP3MT3)
   S-Adenosyl-L-methionine + Uroporphyrinogen III ⇌ S-Adenosyl-L-homocysteine + H+ + Precorrin 1  (cytosol)
   Genes: BC52_RS06525

12. sirohydrochlorin dehydrogenase (NAD) (SHCHD2), EC 1.3.1.76, 2.1.1.107
   dihydrosirohydrochlorin + NAD+ → H+ + NADH + sirohydrochlorin  (cytosol)
   Genes: 1005513.3.3790_1.peg or 1005513.3.3790_1.peg

13. sirohydrochlorin ferrochelatase (SHCHF), EC 2.1.1.107, 1.3.1.76, 4.99.1.4
   Fe2+ + sirohydrochlorin → 3 H+ + Siroheme  (cytosol)
   Genes: BC52_RS06525

14. precorrin-5 C1-methyltransferase (CPC5MT), EC 2.1.1.-
   S-Adenosyl-L-methionine + cobalt-precorrin 5 + H2O → Acetaldehyde + S-Adenosyl-L-homocysteine + cobalt-precorrin 6 + H+  (cytosol)

15. Oxygen Independent coproporphyrinogen-III oxidase (CPPPGO2), EC 1.3.99.22
   2 S-Adenosyl-L-methionine + Coproporphyrinogen III → 2 CO2 + 2 5-Deoxyadenosine + 2 L-methionine + Protoporphyrinogen IX  (cytosol)
   Genes: BC52_RS04120

16. protoporphyrinogen oxidase (anaerobic) (PPPGO3), EC 1.3.3.4
   3 Fumarate + Protoporphyrinogen IX → Protoporphyrin + 3 Succinate  (cytosol)
   Genes: BC52_RS04185

17. cob(II)yrinic acid a,c-diamide reductase (CYRDAR), EC 1.16.8.1
   2 Cob(II)yrinate a,c diamide + NADH → 2 Cob(I)yrinate a,c diamide + H+ + NAD+  (cytosol)

18. cob(I)yrinic acid a,c-diamide adenosyltransferase (CYRDAAT), EC 2.5.1.17
   ATP + Cob(I)yrinate a,c diamide + H+ → Adenosyl cobyrinate diamide + triphosphate(5-)  (cytosol)
   Genes: 1005513.3.1548_29.peg or 1005513.3.2825_31.peg

19. L threonine kinase (LTHRK), EC 2.7.1.177
   ATP + L-threonine → ADP + H+ + L-Threonine O-3-phosphate  (cytosol)

20. alpha-ribazole 5-phosphate phosphatase (RZ5PP), EC 3.1.3.-
   N1-(5-Phospho-alpha-D-ribosyl)-5,6-dimethylbenzimidazole + H2O → phosphate + N1-(alpha-D-ribosyl)-5,6-dimethylbenzimidazole  (cytosol)
   Genes: BC52_RS20880